A KEGG organism pathway
Organism: Halotia branconii (Prokaryotes > Bacteria > Cyanobacteriota > Halotia) (part 3 of 7)
Derived from the reference map by orthology, which does not show that the pathway is active here.

Reaction sequence 32
Step 2: [Lipoyl-carrier protein E2]-N6-octanoyl-L-lysine <=> Enzyme N6-(dihydrolipoyl)lysine. [Lipoyl-carrier protein E2]-N6-octanoyl-L-lysine + [Fe-S] cluster scaffold protein carrying a [4Fe-4S]2+ cluster + 2 S-Adenosyl-L-methionine + 2 Reduced [2Fe-2S] ferredoxin + 8 H+ <=> Enzyme N6-(dihydrolipoyl)lysine + [Fe-S] cluster scaffold protein + 2 Hydrogen sulfide + 4 Fe2+ + 2 L-Methionine + 2 5'-Deoxyadenosine + 2 Oxidized [2Fe-2S] ferredoxin (R12423, EC 2.8.1.8). Catalysed by lipoyl synthase: lipA (QI031_08720), lipA (QI031_09375).
Step 3: From the substrate of step 1: Octanoyl-[acp] <=> [Glycine cleavage system H]-N6-octanoyl-L-lysine. Octanoyl-[acp] + Glycine cleavage system H <=> [Glycine cleavage system H]-N6-octanoyl-L-lysine + Acyl-carrier protein (R12428, EC 2.3.1.181). Catalysed by lipoyl(octanoyl) transferase: lipB.
Step 4: [Glycine cleavage system H]-N6-octanoyl-L-lysine <=> Dihydrolipoylprotein. [Glycine cleavage system H]-N6-octanoyl-L-lysine + [Fe-S] cluster scaffold protein carrying a [4Fe-4S]2+ cluster + 2 S-Adenosyl-L-methionine + 2 Reduced [2Fe-2S] ferredoxin + 8 H+ <=> Dihydrolipoylprotein + [Fe-S] cluster scaffold protein + 2 Hydrogen sulfide + 4 Fe2+ + 2 L-Methionine + 2 5'-Deoxyadenosine + 2 Oxidized [2Fe-2S] ferredoxin (R12424, EC 2.8.1.8). Catalysed by lipoyl synthase: lipA.

Reaction sequence 33
Step 1: Lycopene <=> gamma-Carotene (R05341, EC 5.5.1.19). Catalysed by lycopene cyclase CruA: QI031_02935; lycopene cyclase CruP: QI031_29210.
Step 2: gamma-Carotene <=> beta-Carotene (R03824, EC 5.5.1.19). Catalysed by lycopene cyclase CruA: QI031_02935; lycopene cyclase CruP: QI031_29210.
Step 3: beta-Carotene => beta-Cryptoxanthin. beta-Carotene + 2 Reduced ferredoxin + H+ + Oxygen <=> beta-Cryptoxanthin + 2 Oxidized ferredoxin + H2O (R07558, EC 1.14.13.-). Catalysed by beta-carotene hydroxylase: QI031_25595.
Step 4: beta-Cryptoxanthin => Zeaxanthin. beta-Cryptoxanthin + 2 Reduced ferredoxin + H+ + Oxygen <=> Zeaxanthin + 2 Oxidized ferredoxin + H2O (R07559, EC 1.14.13.-). Catalysed by beta-carotene hydroxylase: QI031_25595.

Reaction sequence 34
Step 1: Dimethylallyl diphosphate + Isopentenyl diphosphate <=> Geranyl diphosphate. Dimethylallyl diphosphate + Isopentenyl diphosphate <=> Diphosphate + Geranyl diphosphate (R01658, EC 2.5.1.1). Catalysed by geranylgeranyl diphosphate synthase, type II: QI031_03400, QI031_25800.
Step 2: Geranyl diphosphate + Isopentenyl diphosphate <=> trans,trans-Farnesyl diphosphate. Geranyl diphosphate + Isopentenyl diphosphate <=> Diphosphate + trans,trans-Farnesyl diphosphate (R02003, EC 2.5.1.10). Catalysed by geranylgeranyl diphosphate synthase, type II: QI031_03400, QI031_25800.
Step 3: trans,trans-Farnesyl diphosphate + Isopentenyl diphosphate <=> Geranylgeranyl diphosphate. trans,trans-Farnesyl diphosphate + Isopentenyl diphosphate <=> Diphosphate + Geranylgeranyl diphosphate (R02061, EC 2.5.1.29). Catalysed by geranylgeranyl diphosphate synthase, type II: QI031_03400, QI031_25800.

Reaction sequence 35
Step 1: L-Glutamate <=> L-Glutamyl 5-phosphate. ATP + L-Glutamate <=> ADP + L-Glutamyl 5-phosphate (R00239, EC 2.7.2.11). Catalysed by glutamate 5-kinase: proB (QI031_29360).
Step 2: L-Glutamyl 5-phosphate <=> L-Glutamate 5-semialdehyde. L-Glutamate 5-semialdehyde + Orthophosphate + NADP+ <=> L-Glutamyl 5-phosphate + NADPH + H+ (R03313, EC 1.2.1.41). Catalysed by glutamate-5-semialdehyde dehydrogenase: QI031_00915, QI031_18065.
Step 3: L-Glutamate 5-semialdehyde <=> (S)-1-Pyrroline-5-carboxylate. L-Glutamate 5-semialdehyde <=> (S)-1-Pyrroline-5-carboxylate + H2O (R03314). Non-enzymatic.
Step 4: (S)-1-Pyrroline-5-carboxylate <=> L-Proline. L-Proline + NADP+ <=> (S)-1-Pyrroline-5-carboxylate + NADPH + H+ (R01251, EC 1.5.1.2). Catalysed by pyrroline-5-carboxylate reductase: proC (QI031_18310).

Reaction sequence 36
Step 1: Triacylglycerol <=> 1,2-Diacyl-sn-glycerol. Triacylglycerol + H2O <=> 1,2-Diacyl-sn-glycerol + Fatty acid (R02250, EC 3.1.1.3). Catalysed by triacylglycerol lipase: QI031_13085.
Step 2: 1,2-Diacyl-sn-glycerol <=> 1-Acylglycerol. 1,2-Diacyl-sn-glycerol + H2O <=> 1-Acylglycerol + Fatty acid (R02687, EC 3.1.1.3). Catalysed by triacylglycerol lipase: QI031_13085.
Step 3: 1-Acylglycerol <=> Glycerol. 1-Acylglycerol + H2O <=> Glycerol + Fatty acid (R01351, EC 3.1.1.23). Catalysed by acylglycerol lipase: QI031_23335.

Reaction sequence 37 (genes listed for only part of it)
Step 1: D-Glucose 1-phosphate <=> UDP-glucose. Reaction R00289. No gene is listed for this step.
Step 2: UDP-glucose <=> Amylose. Reaction R00292. No gene is listed for this step.
Step 3: From the substrate of step 1: D-Glucose 1-phosphate <=> ADP-glucose. ATP + D-Glucose 1-phosphate <=> Diphosphate + ADP-glucose (R00948, EC 2.7.7.27). Catalysed by glucose-1-phosphate adenylyltransferase: QI031_22400.
Step 4: ADP-glucose <=> Amylose. ADP-glucose + Amylose <=> ADP + Amylose (R02421, EC 2.4.1.21). Catalysed by starch synthase: glgA (QI031_26480).
Step 5: Amylose <=> Starch (R02110, EC 2.4.1.18). Catalysed by 1,4-alpha-glucan branching enzyme: QI031_03640, glgB (QI031_11735); 1,4-alpha-glucan branching enzyme: QI031_14105.

Reaction sequence 38
Step 1: D-Fructose 6-phosphate <=> D-Mannose 6-phosphate. D-Mannose 6-phosphate <=> D-Fructose 6-phosphate (R00772, EC 5.3.1.8). Catalysed by mannose-6-phosphate isomerase: QI031_00545, QI031_02660.
Step 2: D-Mannose 6-phosphate <=> D-Mannose 1-phosphate (R01818, EC 5.4.2.8). Catalysed by mannose-1-phosphate guanylyltransferase / phosphomannomutase: QI031_16350.
Step 3: D-Mannose 1-phosphate <=> GDP-mannose. GTP + D-Mannose 1-phosphate <=> Diphosphate + GDP-mannose (R00885, EC 2.7.7.13). Catalysed by mannose-1-phosphate guanylyltransferase: QI031_06355; mannose-1-phosphate guanylyltransferase: QI031_17520; mannose-1-phosphate guanylyltransferase / phosphomannomutase: QI031_16350.

Reaction sequence 39
Step 1: Nitrate <=> Nitrite. Nitrite + H2O + 2 Oxidized ferredoxin <=> Nitrate + 2 Reduced ferredoxin (R00791, EC 1.7.7.2). Catalysed by ferredoxin-nitrate reductase: QI031_11565.
Step 2: Nitrite <=> Ammonia. Ammonia + 2 H2O + 6 Oxidized ferredoxin <=> Nitrite + 6 Reduced ferredoxin + 6 H+ (R00790, EC 1.7.7.1). Catalysed by ferredoxin-nitrite reductase: QI031_11555, cobG (QI031_16520).

Reaction sequence 40
Step 1: Phosphoenolpyruvate + CO2 <=> Oxaloacetate. Orthophosphate + Oxaloacetate <=> H2O + Phosphoenolpyruvate + CO2 (R00345, EC 4.1.1.31). Catalysed by phosphoenolpyruvate carboxylase: QI031_07390.
Step 2: Oxaloacetate <=> (S)-Malate. (S)-Malate + NAD+ <=> Oxaloacetate + NADH + H+ (R00342, EC 1.1.1.37). Catalysed by malate dehydrogenase: mdh (QI031_29295).

Reaction sequence 41
Step 1: L-Proline <=> (S)-1-Pyrroline-5-carboxylate. L-Proline + Quinone <=> (S)-1-Pyrroline-5-carboxylate + Hydroquinone (R01253, EC 1.5.5.2). Catalysed by RHH-type transcriptional regulator, proline utilization regulon repressor / proline dehydrogenase / delta 1-pyrroline-5-carboxylate dehydrogenase: pruA (QI031_17880).
Step 2: (S)-1-Pyrroline-5-carboxylate <=> L-Glutamate 5-semialdehyde. L-Glutamate 5-semialdehyde <=> (S)-1-Pyrroline-5-carboxylate + H2O (R03314). Non-enzymatic.
Step 3: L-Glutamate 5-semialdehyde <=> L-Glutamate. L-Glutamate 5-semialdehyde + NADP+ + H2O <=> L-Glutamate + NADPH + H+ (R13148, EC 1.2.1.88). Catalysed by RHH-type transcriptional regulator, proline utilization regulon repressor / proline dehydrogenase / delta 1-pyrroline-5-carboxylate dehydrogenase: pruA.

Reaction sequence 42
Step 1: GDP-mannose <=> GDP-4-dehydro-6-deoxy-D-mannose. GDP-mannose <=> GDP-4-dehydro-6-deoxy-D-mannose + H2O (R00888, EC 4.2.1.47). Catalysed by GDPmannose 4,6-dehydratase: gmd (QI031_17550), QI031_27775.
Step 2: GDP-4-dehydro-6-deoxy-D-mannose <=> GDP-L-fucose. GDP-L-fucose + NADP+ <=> GDP-4-dehydro-6-deoxy-D-mannose + NADPH + H+ (R05692, EC 1.1.1.271). Catalysed by GDP-L-fucose synthase: QI031_17545.

Reaction sequence 43
Step 1: CO2 + D-Ribulose 1,5-bisphosphate <=> 3-Phospho-D-glycerate. D-Ribulose 1,5-bisphosphate + CO2 + H2O <=> 2 3-Phospho-D-glycerate (R00024, EC 4.1.1.39). Catalysed by ribulose-bisphosphate carboxylase small chain: QI031_23660.
Step 2: 3-Phospho-D-glycerate <=> 3-Phospho-D-glyceroyl phosphate. Reaction R01512 (QI031_08430), as in step 7 of reaction sequence 5.
Step 3: 3-Phospho-D-glyceroyl phosphate <=> D-Glyceraldehyde 3-phosphate. Reaction R01061 (gap, QI031_13195), as in step 6 of reaction sequence 5. Alternatively: Reaction R01063 (QI031_13195), as in step 6 of reaction sequence 5.
Step 4: D-Glyceraldehyde 3-phosphate <=> Glycerone phosphate. Reaction R01015 (tpiA), as in step 5 of reaction sequence 5.
Step 5: D-Glyceraldehyde 3-phosphate + Glycerone phosphate <=> D-Fructose 1,6-bisphosphate. Reaction R01068 (fba, QI031_18380), as in step 4 of reaction sequence 5.
Step 6: D-Fructose 1,6-bisphosphate <=> D-Fructose 6-phosphate. D-Fructose 1,6-bisphosphate + H2O <=> D-Fructose 6-phosphate + Orthophosphate (R00762, EC 3.1.3.11). Catalysed by fructose-1,6-bisphosphatase I: fbp (QI031_05950); fructose-1,6-bisphosphatase II / sedoheptulose-1,7-bisphosphatase: glpX (QI031_07295).
Step 7: D-Fructose 6-phosphate + D-Glyceraldehyde 3-phosphate <=> D-Erythrose 4-phosphate + D-Xylulose 5-phosphate. Reaction R01067 (QI031_15970, tkt), as in step 8 of reaction sequence 4.
Step 8: D-Erythrose 4-phosphate + Glycerone phosphate <=> Sedoheptulose 1,7-bisphosphate. Sedoheptulose 1,7-bisphosphate <=> Glycerone phosphate + D-Erythrose 4-phosphate (R01829, EC 4.1.2.13). Catalysed by fructose-bisphosphate aldolase, class II: fba; fructose-bisphosphate aldolase, class I: QI031_18380.
Step 9: From the product of step 7: D-Erythrose 4-phosphate + D-Fructose 6-phosphate <=> Sedoheptulose 7-phosphate + D-Glyceraldehyde 3-phosphate. Reaction R08575 (QI031_05160, tal, QI031_24335), as in step 7 of reaction sequence 4.
Step 10: From the product of step 8: Sedoheptulose 1,7-bisphosphate <=> Sedoheptulose 7-phosphate. Sedoheptulose 1,7-bisphosphate + H2O <=> Sedoheptulose 7-phosphate + Orthophosphate (R01845, EC 3.1.3.11, 3.1.3.37). Catalysed by fructose-1,6-bisphosphatase II / sedoheptulose-1,7-bisphosphatase: glpX.
Step 11: Sedoheptulose 7-phosphate + D-Glyceraldehyde 3-phosphate <=> D-Ribose 5-phosphate + D-Xylulose 5-phosphate. Reaction R01641 (QI031_15970, tkt), as in step 6 of reaction sequence 4.
Step 12: D-Ribose 5-phosphate <=> D-Ribulose 5-phosphate. Reaction R01056 (rpiA), as in step 5 of reaction sequence 4.
Step 13: From the product of step 11: D-Xylulose 5-phosphate <=> D-Ribulose 5-phosphate. Reaction R01529 (rpe), as in step 4 of reaction sequence 4.
Step 14: D-Ribulose 5-phosphate <=> D-Ribulose 1,5-bisphosphate. ATP + D-Ribulose 5-phosphate <=> ADP + D-Ribulose 1,5-bisphosphate (R01523, EC 2.7.1.19). Catalysed by phosphoribulokinase: QI031_11840, QI031_27845.

Reaction sequence 44 (genes listed for only part of it)
Step 1: Uroporphyrinogen III <=> Precorrin 2. 2 S-Adenosyl-L-methionine + Uroporphyrinogen III <=> 2 S-Adenosyl-L-homocysteine + Precorrin 2 (R03194, EC 2.1.1.107). Catalysed by uroporphyrin-III C-methyltransferase: cobA (QI031_22130); uroporphyrinogen III methyltransferase / synthase: cobA.
Step 2: Precorrin 2 <=> Sirohydrochlorin. Reaction R03947. No gene is listed for this step.
Step 3: Sirohydrochlorin <=> Cobalt-sirohydrochlorin. Sirohydrochlorin + Cobalt ion <=> Cobalt-sirohydrochlorin + 2 H+ (R05807, EC 4.99.1.3). Catalysed by sirohydrochlorin cobaltochelatase: QI031_22125.
Step 4: Cobalt-sirohydrochlorin <=> Cobalt-factor III. Cobalt-sirohydrochlorin + S-Adenosyl-L-methionine <=> Cobalt-factor III + S-Adenosyl-L-homocysteine (R05808, EC 2.1.1.151). Catalysed by precorrin-2/cobalt-factor-2 C20-methyltransferase: QI031_16530.
Step 5: Cobalt-factor III <=> Cobalt-precorrin 4. S-Adenosyl-L-methionine + Cobalt-factor III + Reduced acceptor <=> S-Adenosyl-L-homocysteine + Cobalt-precorrin 4 + Acceptor (R11580, EC 2.1.1.272). Catalysed by cobalt-precorrin 5A hydrolase / cobalt-factor III methyltransferase / precorrin-3B C17-methyltransferase: cobJ (QI031_05645).
Step 6: Cobalt-precorrin 4 <=> Cobalt-precorrin 5A. Cobalt-precorrin 4 + S-Adenosyl-L-methionine <=> Cobalt-precorrin 5A + S-Adenosyl-L-homocysteine (R05810, EC 2.1.1.271). Catalysed by precorrin-4/cobalt-precorrin-4 C11-methyltransferase: cobM (QI031_13505).
Step 7: Cobalt-precorrin 5A <=> Cobalt-precorrin 5B. Cobalt-precorrin 5A + H2O <=> Cobalt-precorrin 5B + Acetaldehyde (R07772, EC 3.7.1.12). Catalysed by cobalt-precorrin 5A hydrolase / cobalt-factor III methyltransferase / precorrin-3B C17-methyltransferase: cobJ.
Step 8: Cobalt-precorrin 5B <=> Cobalt-precorrin 6. Cobalt-precorrin 5B + S-Adenosyl-L-methionine <=> Cobalt-precorrin 6 + S-Adenosyl-L-homocysteine (R07773, EC 2.1.1.195). Catalysed by cobalt-precorrin-5B (C1)-methyltransferase: cbiD (QI031_08220).
Step 9: Cobalt-precorrin 6 <=> Cobalt-dihydro-precorrin 6. Cobalt-precorrin 6 + NADH + H+ <=> Cobalt-dihydro-precorrin 6 + NAD+ (R05812, EC 1.3.1.106). Catalysed by precorrin-6A/cobalt-precorrin-6A reductase: QI031_11870.
Step 10: Cobalt-dihydro-precorrin 6 <=> Cobalt-precorrin 7. Cobalt-dihydro-precorrin 6 + S-Adenosyl-L-methionine <=> Cobalt-precorrin 7 + S-Adenosyl-L-homocysteine + CO2 (R07774, EC 2.1.1.196). Catalysed by precorrin-6B C5,15-methyltransferase / cobalt-precorrin-6B C5,C15-methyltransferase: cbiE (QI031_17460); cobalt-precorrin-6B (C15)-methyltransferase: cbiT (QI031_18730).
Step 11: Cobalt-precorrin 7 <=> Cobalt-precorrin 8. Cobalt-precorrin 7 + S-Adenosyl-L-methionine <=> Cobalt-precorrin 8 + S-Adenosyl-L-homocysteine (R07775, EC 2.1.1.289). Catalysed by precorrin-6B C5,15-methyltransferase / cobalt-precorrin-6B C5,C15-methyltransferase: cbiE.
Step 12: Cobalt-precorrin 8 <=> Cobyrinate (R05814, EC 5.4.99.60). Catalysed by precorrin-8X/cobalt-precorrin-8 methylmutase: QI031_16525, QI031_22025, QI031_25170.
Step 13: Cobyrinate <=> Cob(II)yrinate a,c diamide. Cobyrinate + 2 L-Glutamine + 2 ATP + 2 H2O <=> Cob(II)yrinate a,c diamide + 2 L-Glutamate + 2 ADP + 2 Orthophosphate (R05815, EC 6.3.5.11). Catalysed by cobyrinic acid a,c-diamide synthase: QI031_05925.

Reaction sequence 45 (genes listed for only part of it)
Step 1: Acetyl-CoA + Oxaloacetate <=> Citrate. Reaction R00351 (QI031_12255), as in step 1 of reaction sequence 12.
Step 2: Citrate <=> Isocitrate. Reaction R01325 (acnB), as in step 2 of reaction sequence 12. Then: Reaction R01900 (acnB), as in step 2 of reaction sequence 12. Alternatively: Reaction R01324 (acnB), as in step 2 of reaction sequence 12.
Step 3: Isocitrate <=> 2-Oxoglutarate. Reaction R01899 (QI031_27105), as in step 3 of reaction sequence 12. Then: Reaction R00268 (QI031_27105), as in step 3 of reaction sequence 12. Alternatively: Reaction R00267 (QI031_27105), as in step 3 of reaction sequence 12.
Step 4: 2-Oxoglutarate + Enzyme N6-(lipoyl)lysine => [Dihydrolipoyllysine-residue succinyltransferase] S-succinyldihydrolipoyllysine. Reaction R00621 then R03316 or R01700. No gene is listed for this step.
Step 5: [Dihydrolipoyllysine-residue succinyltransferase] S-succinyldihydrolipoyllysine => Succinyl-CoA + Enzyme N6-(dihydrolipoyl)lysine. Reaction R02570. No gene is listed for this step.
Step 6: Enzyme N6-(dihydrolipoyl)lysine <=> Enzyme N6-(lipoyl)lysine. Reaction R07618 (lpdA), as in step 4 of reaction sequence 30.
Step 7: Succinyl-CoA <=> Succinate. ATP + Succinate + CoA <=> ADP + Orthophosphate + Succinyl-CoA (R00405, EC 6.2.1.5). Catalysed by succinyl-CoA synthetase alpha subunit: QI031_23465; succinyl-CoA synthetase beta subunit: QI031_23460.
Step 8: Succinate <=> Fumarate. Quinone + Succinate <=> Hydroquinone + Fumarate (R02164, EC 1.3.5.1). Catalysed by succinate dehydrogenase flavoprotein subunit: QI031_13965; succinate dehydrogenase iron-sulfur subunit: QI031_06275.
Step 9: Fumarate <=> (S)-Malate. Reaction R01082. No gene is listed for this step.
Step 10: (S)-Malate <=> Oxaloacetate. Reaction R00342 (mdh), as in step 2 of reaction sequence 40.

Reaction sequence 46 (genes listed for only part of it)
Step 1: GTP <=> Formamidopyrimidine nucleoside triphosphate. Reaction R00428 (folE), as in step 1 of reaction sequence 11.
Step 2: Formamidopyrimidine nucleoside triphosphate <=> 2,5-Diaminopyrimidine nucleoside triphosphate. Reaction R05046 (folE), as in step 2 of reaction sequence 11.
Step 3: 2,5-Diaminopyrimidine nucleoside triphosphate <=> 2,5-Diamino-6-(5'-triphosphoryl-3',4'-trihydroxy-2'-oxopentyl)-amino-4-oxopyrimidine. Reaction R05048 (folE), as in step 3 of reaction sequence 11.
Step 4: 2,5-Diamino-6-(5'-triphosphoryl-3',4'-trihydroxy-2'-oxopentyl)-amino-4-oxopyrimidine <=> 7,8-Dihydroneopterin 3'-triphosphate. Reaction R04639 (folE), as in step 4 of reaction sequence 11.
Step 5: 7,8-Dihydroneopterin 3'-triphosphate <=> Dihydroneopterin phosphate. Reaction R04638. No gene is listed for this step.
Step 6: Dihydroneopterin phosphate <=> 7,8-Dihydroneopterin. Reaction R04621. No gene is listed for this step.
Alternative to steps 5-6: 7,8-Dihydroneopterin 3'-triphosphate <=> 7,8-Dihydroneopterin. 7,8-Dihydroneopterin 3'-triphosphate + 3 H2O <=> 7,8-Dihydroneopterin + 3 Orthophosphate (R04620, EC 3.1.3.1). Catalysed by alkaline phosphatase D: QI031_14795, QI031_15735, family.
Step 7: 7,8-Dihydroneopterin <=> 6-(Hydroxymethyl)-7,8-dihydropterin. 7,8-Dihydroneopterin <=> Glycolaldehyde + 6-(Hydroxymethyl)-7,8-dihydropterin (R03504, EC 4.1.2.25). Catalysed by 7,8-dihydroneopterin aldolase/epimerase/oxygenase: folB (QI031_17440).
Step 8: 6-(Hydroxymethyl)-7,8-dihydropterin <=> 6-Hydroxymethyl-7,8-dihydropterin diphosphate. ATP + 6-(Hydroxymethyl)-7,8-dihydropterin <=> AMP + 6-Hydroxymethyl-7,8-dihydropterin diphosphate (R03503, EC 2.7.6.3). Catalysed by 2-amino-4-hydroxy-6-hydroxymethyldihydropteridine diphosphokinase: folK (QI031_24160).
Step 9: From the product of step 7: 6-(Hydroxymethyl)-7,8-dihydropterin <=> Dihydropteroate. 6-(Hydroxymethyl)-7,8-dihydropterin + 4-Aminobenzoate <=> Dihydropteroate + H2O (R03066, EC 2.5.1.15). Catalysed by dihydropteroate synthase: folP (QI031_22570).
Step 10: From the product of step 8: 6-Hydroxymethyl-7,8-dihydropterin diphosphate <=> Dihydropteroate. 6-Hydroxymethyl-7,8-dihydropterin diphosphate + 4-Aminobenzoate <=> Diphosphate + Dihydropteroate (R03067, EC 2.5.1.15). Catalysed by dihydropteroate synthase: folP.
Step 11: Dihydropteroate <=> Dihydrofolate. ATP + Dihydropteroate + L-Glutamate <=> ADP + Orthophosphate + Dihydrofolate (R02237, EC 6.3.2.12, 6.3.2.17). Catalysed by dihydrofolate synthase / folylpolyglutamate synthase: QI031_05430.
Step 12: Dihydrofolate <=> Tetrahydrofolate. Reaction R00936 or R00939. No gene is listed for this step.

Reaction sequence 47 (genes listed for only part of it)
Step 1: Pyruvate <=> (S)-2-Acetolactate. (S)-2-Acetolactate + CO2 <=> 2 Pyruvate (R00226, EC 2.2.1.6). Catalysed by acetolactate synthase I/II/III large subunit: QI031_01515, ilvB, QI031_12405; acetolactate synthase I/III small subunit: ilvN.
Step 2: (S)-2-Acetolactate <=> 3-Hydroxy-3-methyl-2-oxobutanoic acid (R05071, EC 1.1.1.86). Catalysed by ketol-acid reductoisomerase: ilvC (QI031_09945).
Step 3: 3-Hydroxy-3-methyl-2-oxobutanoic acid => (R)-2,3-Dihydroxy-3-methylbutanoate. (R)-2,3-Dihydroxy-3-methylbutanoate + NADP+ <=> 3-Hydroxy-3-methyl-2-oxobutanoic acid + NADPH + H+ (R04440, EC 1.1.1.86). Catalysed by ketol-acid reductoisomerase: ilvC.
Alternative to steps 2-3: (S)-2-Acetolactate => (R)-2,3-Dihydroxy-3-methylbutanoate. (R)-2,3-Dihydroxy-3-methylbutanoate + NADP+ <=> (S)-2-Acetolactate + NADPH + H+ (R04439, EC 1.1.1.86). Catalysed by ketol-acid reductoisomerase: ilvC.
Step 4: (R)-2,3-Dihydroxy-3-methylbutanoate <=> 3-Methyl-2-oxobutanoic acid. (R)-2,3-Dihydroxy-3-methylbutanoate <=> 3-Methyl-2-oxobutanoic acid + H2O (R04441, EC 4.2.1.9). Catalysed by dihydroxy-acid dehydratase: ilvD (QI031_08890), ilvD (QI031_12990).
Step 5: 3-Methyl-2-oxobutanoic acid <=> L-Valine. Reaction R01214. No gene is listed for this step.
Step 6: New starting compound: 2-Oxobutanoate <=> (S)-2-Aceto-2-hydroxybutanoate. Pyruvate + 2-Oxobutanoate <=> (S)-2-Aceto-2-hydroxybutanoate + CO2 (R08648, EC 2.2.1.6). Catalysed by acetolactate synthase I/II/III large subunit: QI031_01515, ilvB, QI031_12405; acetolactate synthase I/III small subunit: ilvN.
Step 7: (S)-2-Aceto-2-hydroxybutanoate <=> (R)-3-Hydroxy-3-methyl-2-oxopentanoate (R05069, EC 1.1.1.86). Catalysed by ketol-acid reductoisomerase: ilvC.
Step 8: (R)-3-Hydroxy-3-methyl-2-oxopentanoate => (R)-2,3-Dihydroxy-3-methylpentanoate. (R)-2,3-Dihydroxy-3-methylpentanoate + NADP+ <=> (R)-3-Hydroxy-3-methyl-2-oxopentanoate + NADPH + H+ (R05068, EC 1.1.1.86). Catalysed by ketol-acid reductoisomerase: ilvC.
Step 9: (R)-2,3-Dihydroxy-3-methylpentanoate <=> (S)-3-Methyl-2-oxopentanoic acid. (R)-2,3-Dihydroxy-3-methylpentanoate <=> (S)-3-Methyl-2-oxopentanoic acid + H2O (R05070, EC 4.2.1.9). Catalysed by dihydroxy-acid dehydratase: ilvD.
Step 10: (S)-3-Methyl-2-oxopentanoic acid <=> L-Isoleucine. Reaction R02199. No gene is listed for this step.

Reaction sequence 48 (genes listed for only part of it)
Step 1: 5-Phospho-alpha-D-ribose 1-diphosphate <=> 1-(5-Phospho-D-ribosyl)-ATP. 1-(5-Phospho-D-ribosyl)-ATP + Diphosphate <=> ATP + 5-Phospho-alpha-D-ribose 1-diphosphate (R01071, EC 2.4.2.17). Catalysed by ATP phosphoribosyltransferase: hisG (QI031_07590); ATP phosphoribosyltransferase regulatory subunit: QI031_09125.
Step 2: 1-(5-Phospho-D-ribosyl)-ATP <=> Phosphoribosyl-AMP. 1-(5-Phospho-D-ribosyl)-ATP + H2O <=> Phosphoribosyl-AMP + Diphosphate (R04035, EC 3.6.1.31). Catalysed by phosphoribosyl-AMP cyclohydrolase / phosphoribosyl-ATP pyrophosphohydrolase: hisIE (QI031_13725).
Step 3: Phosphoribosyl-AMP <=> 5-(5-Phospho-D-ribosylaminoformimino)-1-(5-phosphoribosyl)-imidazole-4-carboxamide. Phosphoribosyl-AMP + H2O <=> 5-(5-Phospho-D-ribosylaminoformimino)-1-(5-phosphoribosyl)-imidazole-4-carboxamide (R04037, EC 3.5.4.19). Catalysed by phosphoribosyl-AMP cyclohydrolase / phosphoribosyl-ATP pyrophosphohydrolase: hisIE.
Step 4: 5-(5-Phospho-D-ribosylaminoformimino)-1-(5-phosphoribosyl)-imidazole-4-carboxamide <=> N-(5'-Phospho-D-1'-ribulosylformimino)-5-amino-1-(5''-phospho-D-ribosyl)-4-imidazolecarboxamide (R04640, EC 5.3.1.16). Catalysed by phosphoribosylformimino-5-aminoimidazole carboxamide ribotide isomerase: hisA (QI031_24105).
Step 5: N-(5'-Phospho-D-1'-ribulosylformimino)-5-amino-1-(5''-phospho-D-ribosyl)-4-imidazolecarboxamide <=> D-erythro-1-(Imidazol-4-yl)glycerol 3-phosphate. N-(5'-Phospho-D-1'-ribulosylformimino)-5-amino-1-(5''-phospho-D-ribosyl)-4-imidazolecarboxamide + L-Glutamine <=> D-erythro-1-(Imidazol-4-yl)glycerol 3-phosphate + 1-(5'-Phosphoribosyl)-5-amino-4-imidazolecarboxamide + L-Glutamate (R04558, EC 4.3.2.10). Catalysed by imidazole glycerol-phosphate synthase subunit HisF: hisF (QI031_02485); imidazole glycerol-phosphate synthase subunit HisH: hisH (QI031_29805).
Step 6: D-erythro-1-(Imidazol-4-yl)glycerol 3-phosphate <=> 3-(Imidazol-4-yl)-2-oxopropyl phosphate. D-erythro-1-(Imidazol-4-yl)glycerol 3-phosphate <=> 3-(Imidazol-4-yl)-2-oxopropyl phosphate + H2O (R03457, EC 4.2.1.19). Catalysed by imidazoleglycerol-phosphate dehydratase: hisB (QI031_12715).
Step 7: 3-(Imidazol-4-yl)-2-oxopropyl phosphate <=> L-Histidinol phosphate. L-Histidinol phosphate + 2-Oxoglutarate <=> 3-(Imidazol-4-yl)-2-oxopropyl phosphate + L-Glutamate (R03243, EC 2.6.1.9). Catalysed by histidinol-phosphate aminotransferase: QI031_01830, hisC (QI031_27110).
Step 8: L-Histidinol phosphate <=> L-Histidinol. Reaction R03013. No gene is listed for this step.
Step 9: L-Histidinol <=> L-Histidinal. L-Histidinol + NAD+ <=> L-Histidinal + NADH + H+ (R03012, EC 1.1.1.23). Catalysed by histidinol dehydrogenase: hisD (QI031_10780), hisD (QI031_23940).
Step 10: L-Histidinal <=> L-Histidine. L-Histidinal + H2O + NAD+ <=> L-Histidine + NADH + H+ (R01163, EC 1.1.1.23). Catalysed by histidinol dehydrogenase: hisD.

Reaction sequence 49 (genes listed for only part of it)
Step 1: D-Ribulose 1,5-bisphosphate <=> 2-Phosphoglycolate + 3-Phospho-D-glycerate. D-Ribulose 1,5-bisphosphate + Oxygen <=> 3-Phospho-D-glycerate + 2-Phosphoglycolate (R03140, EC 4.1.1.39). Catalysed by ribulose-bisphosphate carboxylase small chain: QI031_23660.
Step 2: 2-Phosphoglycolate <=> Glycolate. 2-Phosphoglycolate + H2O <=> Glycolate + Orthophosphate (R01334, EC 3.1.3.18). Catalysed by phosphoglycolate phosphatase: QI031_07930, QI031_08635.
Step 3: Glycolate + Oxygen <=> Glyoxylate + Hydrogen peroxide (R00475, EC 1.1.3.15). Catalysed by glycolate dehydrogenase FAD-linked subunit: glcD (QI031_17435); glycolate dehydrogenase FAD-binding subunit: QI031_13895; glycolate dehydrogenase iron-sulfur subunit: QI031_13900.
Step 4: Hydrogen peroxide => Oxygen. Reaction R00009. No gene is listed for this step.
Step 5: From the product of step 3: Glyoxylate + L-Glutamate <=> 2-Oxoglutarate + Glycine. Glycine + 2-Oxoglutarate <=> Glyoxylate + L-Glutamate (R00372, EC 2.6.1.44). Catalysed by alanine-glyoxylate transaminase / serine-glyoxylate transaminase / serine-pyruvate transaminase: QI031_15065.
Alternative to step 5: Glyoxylate <=> Glycine. L-Alanine + Glyoxylate <=> Pyruvate + Glycine (R00369, EC 2.6.1.44). Catalysed by alanine-glyoxylate transaminase / serine-glyoxylate transaminase / serine-pyruvate transaminase: QI031_15065.
Step 6: Glycine <=> L-Serine. 5,10-Methylenetetrahydrofolate + Glycine + H2O <=> Tetrahydrofolate + L-Serine (R00945, EC 2.1.2.1). Catalysed by glycine hydroxymethyltransferase: glyA (QI031_26960).
Step 7: L-Serine + Glyoxylate <=> Hydroxypyruvate + Glycine (R00588, EC 2.6.1.45). Catalysed by alanine-glyoxylate transaminase / serine-glyoxylate transaminase / serine-pyruvate transaminase: QI031_15065.
Step 8: Hydroxypyruvate <=> D-Glycerate. Reaction R01388 or R01392. No gene is listed for this step.
Step 9: D-Glycerate <=> 3-Phospho-D-glycerate. ATP + D-Glycerate <=> ADP + 3-Phospho-D-glycerate (R01514, EC 2.7.1.31). Catalysed by D-glycerate 3-kinase: QI031_06055.
Step 10: From the product of step 7: Glycine <=> Ammonia. Reaction R01221 (gcvP, lpdA, gcvT, gcvH), as in step 4 of reaction sequence 27.

Reaction sequence 50 (genes listed for only part of it)
Step 1: Uroporphyrinogen III <=> Precorrin 2. Reaction R03194 (cobA), as in step 1 of reaction sequence 44.
Step 2: Precorrin 2 <=> Precorrin 3A. S-Adenosyl-L-methionine + Precorrin 2 <=> S-Adenosyl-L-homocysteine + Precorrin 3A + H+ (R03948, EC 2.1.1.130). Catalysed by precorrin-2/cobalt-factor-2 C20-methyltransferase: QI031_16530.
Step 3: Precorrin 3A <=> Precorrin 3B. Reaction R05217. No gene is listed for this step.
Step 4: Precorrin 3B <=> Precorrin 4. S-Adenosyl-L-methionine + Precorrin 3B <=> S-Adenosyl-L-homocysteine + Precorrin 4 (R05180, EC 2.1.1.131). Catalysed by cobalt-precorrin 5A hydrolase / cobalt-factor III methyltransferase / precorrin-3B C17-methyltransferase: cobJ.
Step 5: Precorrin 4 <=> Precorrin 5. S-Adenosyl-L-methionine + Precorrin 4 <=> S-Adenosyl-L-homocysteine + Precorrin 5 (R05181, EC 2.1.1.133). Catalysed by precorrin-4/cobalt-precorrin-4 C11-methyltransferase: cobM.
Step 6: Precorrin 5 <=> Precorrin 6X. Reaction R05219. No gene is listed for this step.
Step 7: Precorrin 6X <=> Precorrin 6Y. Precorrin 6Y + NADP+ <=> Precorrin 6X + NADPH + H+ (R05150, EC 1.3.1.54). Catalysed by precorrin-6A/cobalt-precorrin-6A reductase: QI031_11870.
Step 8: Precorrin 6Y <=> Precorrin 8X. 2 S-Adenosyl-L-methionine + Precorrin 6Y <=> 2 S-Adenosyl-L-homocysteine + Precorrin 8X + CO2 (R05149, EC 2.1.1.132). Catalysed by precorrin-6B C5,15-methyltransferase / cobalt-precorrin-6B C5,C15-methyltransferase: cbiE.
Step 9: Precorrin 8X <=> Hydrogenobyrinate (R05177, EC 5.4.99.61). Catalysed by precorrin-8X/cobalt-precorrin-8 methylmutase: QI031_16525, QI031_22025, QI031_25170.
Step 10: Hydrogenobyrinate <=> Hydrogenobyrinate a,c diamide. Hydrogenobyrinate + 2 L-Glutamine + 2 ATP + 2 H2O <=> Hydrogenobyrinate a,c diamide + 2 Orthophosphate + 2 L-Glutamate + 2 ADP (R05224, EC 6.3.5.9). Catalysed by cobyrinic acid a,c-diamide synthase: QI031_05925.
Step 11: Hydrogenobyrinate a,c diamide <=> Cob(II)yrinate a,c diamide. Hydrogenobyrinate a,c diamide + Cobalt ion + ATP + H2O <=> Cob(II)yrinate a,c diamide + Orthophosphate + ADP + H+ (R05227, EC 6.6.1.2). Catalysed by cobaltochelatase CobN: cobN (QI031_19290).

Reaction sequence 51 (genes listed for only part of it)
Step 1: GTP <=> 2,5-Diamino-6-(5-phospho-D-ribosylamino)pyrimidin-4(3H)-one. GTP + 4 H2O <=> Formate + 2,5-Diamino-6-(5-phospho-D-ribosylamino)pyrimidin-4(3H)-one + 2 Orthophosphate (R00425, EC 3.5.4.25). Catalysed by 3,4-dihydroxy 2-butanone 4-phosphate synthase / GTP cyclohydrolase II: ribBA (QI031_24120).
Step 2: 2,5-Diamino-6-(5-phospho-D-ribosylamino)pyrimidin-4(3H)-one <=> 5-Amino-6-(5'-phosphoribosylamino)uracil. 2,5-Diamino-6-(5-phospho-D-ribosylamino)pyrimidin-4(3H)-one + H2O <=> 5-Amino-6-(5'-phosphoribosylamino)uracil + Ammonia (R03459, EC 3.5.4.26). Catalysed by diaminohydroxyphosphoribosylaminopyrimidine deaminase / 5-amino-6-(5-phosphoribosylamino)uracil reductase: ribD (QI031_10325).
Step 3: 5-Amino-6-(5'-phosphoribosylamino)uracil <=> 5-Amino-6-(5'-phospho-D-ribitylamino)uracil. 5-Amino-6-(5'-phospho-D-ribitylamino)uracil + NADP+ <=> 5-Amino-6-(5'-phosphoribosylamino)uracil + NADPH + H+ (R03458, EC 1.1.1.193). Catalysed by diaminohydroxyphosphoribosylaminopyrimidine deaminase / 5-amino-6-(5-phosphoribosylamino)uracil reductase: ribD.
Step 4: 5-Amino-6-(5'-phospho-D-ribitylamino)uracil <=> 5-Amino-6-(1-D-ribitylamino)uracil. Reaction R07280. No gene is listed for this step.
Step 5: New starting compound: D-Ribulose 5-phosphate <=> L-3,4-Dihydroxybutan-2-one 4-phosphate. D-Ribulose 5-phosphate <=> L-3,4-Dihydroxybutan-2-one 4-phosphate + Formate (R07281, EC 4.1.99.12). Catalysed by 3,4-dihydroxy 2-butanone 4-phosphate synthase / GTP cyclohydrolase II: ribBA.

This pathway is Metabolic pathways - Halotia branconii.
KEGG pathway hbq01100
